Organism: Bos taurus
Category: Metabolic

Summary
A triglyceride (TG, triacylglycerol, TAG, or triacylglyceride) is an ester derived from glycerol and three fatty acids. Triglycerides are the main constituents of body fat in humans and other animals, as well as vegetable fat. They are also present in the blood to enable the bidirectional transference of adipose fat and blood glucose from the liver, and are a major component of human skin oils (Wikipedia). De novo biosynthesis of triglycerides is also known as the phosphatidic acid pathway, and it is mainly associated with the liver and adipose tissue. All membrane-localized enzymes are coloured dark green in the image. First, dihydroxyacetone phosphate (or glycerone phosphate) from glycolysis is used by the cytosolic enzyme glycerol-3-phosphate dehydrogenase [NAD(+)] to synthesize sn-glycerol 3-phosphate. Second, the mitochondrial outer membrane enzyme glycerol-3-phosphate acyltransferase esterifies an acyl-group to the sn-1 position of sn-glycerol 3-phosphate to form 1-acyl-sn-glycerol 3-phosphate (lysophosphatidic acid or LPA). The next three steps are localized to the endoplasmic reticulum membrane. The enzyme 1-acyl-sn-glycerol-3-phosphate acyltransferase converts LPA into phosphatidic acid (1,2-diacyl-sn-glycerol 3-phosphate) by esterifying an acyl-group to the sn-2 position of the glycerol backbone. Next, magnesium-dependent phosphatidate phosphatase catalyzes the conversion of phosphatidic acid into diacylglycerol. Last, the enzyme diacylglycerol O-acyltransferase synthesizes triacylglycerol from diacylglycerol and a fatty acyl-CoA.

Reactions
1. NADH + Dihydroxyacetone phosphate + Hydrogen Ion => NAD + Glycerol 3-phosphate; catalyst: Glycerol-3-phosphate dehydrogenase [NAD(+)], cytoplasmic (GPD1)
2. Eicosapentaenoyl-CoA + Glycerol 3-phosphate => Coenzyme A + LPA(20:5(5Z,8Z,11Z,14Z,17Z)/0:0); catalyst: Dihydroxyacetone phosphate acyltransferase (GNPAT)
3. Transport: LPA(20:5(5Z,8Z,11Z,14Z,17Z)/0:0) [Mitochondrial Outer Membrane] => LPA(20:5(5Z,8Z,11Z,14Z,17Z)/0:0) [Endoplasmic Reticulum Membrane]
4. Docosadienoyl-CoA + LPA(20:5(5Z,8Z,11Z,14Z,17Z)/0:0) => Coenzyme A + PA(20:5(5Z,8Z,11Z,14Z,17Z)/22:2(13Z,16Z)); catalyst: 1-acyl-sn-glycerol-3-phosphate acyltransferase alpha (AGPAT1)
5. Water + PA(20:5(5Z,8Z,11Z,14Z,17Z)/22:2(13Z,16Z)) => DG(20:5(5Z,8Z,11Z,14Z,17Z)/22:2(13Z,16Z)/0:0) + Phosphate; catalyst: Lipin 1 (LPIN1)
6. Nervonoyl-CoA + DG(20:5(5Z,8Z,11Z,14Z,17Z)/22:2(13Z,16Z)/0:0) => Coenzyme A + TG(20:5(5Z,8Z,11Z,14Z,17Z)/22:2(13Z,16Z)/24:1(15Z)); catalyst: Diacylglycerol O-acyltransferase 1 (DGAT1)

Linked pathways
Glycolysis via Dihydroxyacetone phosphate

Proteins
Glycerol-3-phosphate dehydrogenase [NAD(+)], cytoplasmic (GPD1, Q5EA88); Dihydroxyacetone phosphate acyltransferase (GNPAT, A4IF87); Lipin 1 (LPIN1, E1BPE8); Diacylglycerol O-acyltransferase 1 (DGAT1, Q8MK44); 1-acyl-sn-glycerol-3-phosphate acyltransferase alpha (AGPAT1, Q95JH2)

Metabolites
Coenzyme A; DG(20:5(5Z,8Z,11Z,14Z,17Z)/22:2(13Z,16Z)/0:0); Dihydroxyacetone phosphate; Docosadienoyl-CoA; Eicosapentaenoyl-CoA; Glycerol 3-phosphate; Hydrogen Ion; LPA(20:5(5Z,8Z,11Z,14Z,17Z)/0:0); NAD; NADH; Nervonoyl-CoA; PA(20:5(5Z,8Z,11Z,14Z,17Z)/22:2(13Z,16Z)); Phosphate; TG(20:5(5Z,8Z,11Z,14Z,17Z)/22:2(13Z,16Z)/24:1(15Z)); Water

Pathway: De Novo Triacylglycerol Biosynthesis TG(20:5(5Z,8Z,11Z,14Z,17Z)/22:2(13Z,16Z)/24:1(15Z)) (SMP0076964, PW077980)